Lactose and Galactose Uptake and Utilization in Shigella flexneri 2a str. 2457T
Subsystem of Shigella_flexneri_2a_str._2457T_SEED_model (yw595/SEED), a genome-scale metabolic model of Shigella flexneri 2a str. 2457T. It holds 3 reactions and 3 genes.

reaction | equation | compartment | EC | gene rule | PMID
rxn01171: alpha-D-Glucose 1-epimerase | D-Glucose <-> beta-D-Glucose | cytosol | 5.1.3.3 | peg.517 | -
rxn00808: ATP:D-galactose 1-phosphotransferase | ATP + Galactose <-> ADP + D-Galactose 1-phosphate | cytosol | 2.7.1.6 | peg.516 | -
rxn00355: UTP:alpha-D-hexose-1-phosphate uridylyltransferase | UTP + D-Galactose 1-phosphate <-> PPi + UDP-galactose | cytosol | 2.7.7.10 | peg.515 | -